# Biosynthesis of cofactors - Dorea formicigenerans
KEGG pathway dfm01240
Organism: Dorea formicigenerans (Prokaryotes > Bacteria > Clostridia > Dorea)
The steps and any description are KEGG's general ones. This genome's genes are matched to them by orthology.
Class: Pathway map

De novo pyrimidine biosynthesis, glutamine (+ PRPP) => UMP (module M00051, complete in this genome):
(1) L-Glutamine => Carbamoyl phosphate. 2 ATP + L-Glutamine + HCO3- + H2O <=> 2 ADP + Orthophosphate + L-Glutamate + Carbamoyl phosphate (R00575, EC 6.3.5.5). Catalysed by carbamoyl-phosphate synthase large subunit: carB (NQ560_09235); carbamoyl-phosphate synthase small subunit: NQ560_09240.
(2) Carbamoyl phosphate => N-Carbamoyl-L-aspartate. Carbamoyl phosphate + L-Aspartate <=> Orthophosphate + N-Carbamoyl-L-aspartate (R01397, EC 2.1.3.2). Catalysed by aspartate carbamoyltransferase catalytic subunit: pyrB (NQ560_08830); aspartate carbamoyltransferase regulatory subunit: NQ560_08835.
(3) N-Carbamoyl-L-aspartate => (S)-Dihydroorotate. (S)-Dihydroorotate + H2O <=> N-Carbamoyl-L-aspartate (R01993, EC 3.5.2.3). Catalysed by dihydroorotase: NQ560_05250.
(4) (S)-Dihydroorotate => Orotate. (S)-Dihydroorotate + NAD+ <=> Orotate + H+ + NADH (R01869, EC 1.3.1.14). Catalysed by dihydroorotate dehydrogenase electron transfer subunit: NQ560_11425; dihydroorotate dehydrogenase (NAD+) catalytic subunit: NQ560_11420.
(5) Orotate + 5-Phospho-alpha-D-ribose 1-diphosphate => Orotidine 5'-phosphate. Orotidine 5'-phosphate + Diphosphate <=> Orotate + 5-Phospho-alpha-D-ribose 1-diphosphate (R01870, EC 2.4.2.10). Catalysed by orotate phosphoribosyltransferase: pyrE (NQ560_11410).
(6) Orotidine 5'-phosphate => UMP. Orotidine 5'-phosphate <=> UMP + CO2 (R00965, EC 4.1.1.23). Catalysed by orotidine-5'-phosphate decarboxylase: pyrF (NQ560_11430).

C1-unit interconversion, prokaryotes (module M00140, complete in this genome):
(1) Tetrahydrofolate => 5,10-Methylenetetrahydrofolate. 5,10-Methylenetetrahydrofolate + Glycine + H2O <=> Tetrahydrofolate + L-Serine (R00945, EC 2.1.2.1). Catalysed by glycine hydroxymethyltransferase: NQ560_00190, NQ560_06080.
(2) 5,10-Methylenetetrahydrofolate <=> 5,10-Methenyltetrahydrofolate. 5,10-Methylenetetrahydrofolate + NADP+ <=> 5,10-Methenyltetrahydrofolate + NADPH (R01220, EC 1.5.1.5). Catalysed by methylenetetrahydrofolate dehydrogenase (NADP+) / methenyltetrahydrofolate cyclohydrolase: NQ560_10105.
(3) 5,10-Methenyltetrahydrofolate <=> 10-Formyltetrahydrofolate. 5,10-Methenyltetrahydrofolate + H2O <=> 10-Formyltetrahydrofolate + H+ (R01655, EC 3.5.4.9). Catalysed by methylenetetrahydrofolate dehydrogenase (NADP+) / methenyltetrahydrofolate cyclohydrolase: NQ560_10105; methenyltetrahydrofolate cyclohydrolase: NQ560_10110.
(4) 10-Formyltetrahydrofolate => Tetrahydrofolate. Tetrahydrofolate + Formate + ATP <=> ADP + Orthophosphate + 10-Formyltetrahydrofolate (R00943, EC 6.3.4.3). Catalysed by formate--tetrahydrofolate ligase: NQ560_13645.

Riboflavin biosynthesis, plants and bacteria, GTP => riboflavin/FMN/FAD (module M00125, partly present):
(1) GTP => 2,5-Diamino-6-(5-phospho-D-ribosylamino)pyrimidin-4(3H)-one. GTP + 4 H2O <=> Formate + 2,5-Diamino-6-(5-phospho-D-ribosylamino)pyrimidin-4(3H)-one + 2 Orthophosphate (R00425, EC 3.5.4.25). Catalysed by 3,4-dihydroxy 2-butanone 4-phosphate synthase / GTP cyclohydrolase II: NQ560_04290.
(2) 2,5-Diamino-6-(5-phospho-D-ribosylamino)pyrimidin-4(3H)-one => 5-Amino-6-(5'-phosphoribosylamino)uracil. 2,5-Diamino-6-(5-phospho-D-ribosylamino)pyrimidin-4(3H)-one + H2O <=> 5-Amino-6-(5'-phosphoribosylamino)uracil + Ammonia (R03459, EC 3.5.4.26). Catalysed by diaminohydroxyphosphoribosylaminopyrimidine deaminase / 5-amino-6-(5-phosphoribosylamino)uracil reductase: ribD (NQ560_04280).
(3) 5-Amino-6-(5'-phosphoribosylamino)uracil => 5-Amino-6-(5'-phospho-D-ribitylamino)uracil. 5-Amino-6-(5'-phospho-D-ribitylamino)uracil + NADP+ <=> 5-Amino-6-(5'-phosphoribosylamino)uracil + NADPH + H+ (R03458, EC 1.1.1.193). Catalysed by diaminohydroxyphosphoribosylaminopyrimidine deaminase / 5-amino-6-(5-phosphoribosylamino)uracil reductase: ribD.
(4) 5-Amino-6-(5'-phospho-D-ribitylamino)uracil => 5-Amino-6-(1-D-ribitylamino)uracil. Reaction R07280. No gene is listed for this step.
(5) New starting compound: D-Ribulose 5-phosphate => L-3,4-Dihydroxybutan-2-one 4-phosphate. D-Ribulose 5-phosphate <=> L-3,4-Dihydroxybutan-2-one 4-phosphate + Formate (R07281, EC 4.1.99.12). Catalysed by 3,4-dihydroxy 2-butanone 4-phosphate synthase / GTP cyclohydrolase II: NQ560_04290.
(6) 5-Amino-6-(1-D-ribitylamino)uracil + L-3,4-Dihydroxybutan-2-one 4-phosphate => 6,7-Dimethyl-8-(D-ribityl)lumazine. 5-Amino-6-(1-D-ribitylamino)uracil + L-3,4-Dihydroxybutan-2-one 4-phosphate <=> 6,7-Dimethyl-8-(D-ribityl)lumazine + 2 H2O + Orthophosphate (R04457, EC 2.5.1.78). Catalysed by 6,7-dimethyl-8-ribityllumazine synthase: ribE (NQ560_04295).
(7) 6,7-Dimethyl-8-(D-ribityl)lumazine => Riboflavin. 2 6,7-Dimethyl-8-(D-ribityl)lumazine <=> Riboflavin + 5-Amino-6-(1-D-ribitylamino)uracil (R00066, EC 2.5.1.9). Catalysed by riboflavin synthase: ribE (NQ560_04285).
(8) Riboflavin => FMN. Reaction R00549. No gene is listed for this step.
(9) FMN => FAD. Reaction R00161. No gene is listed for this step.

Thiamine biosynthesis, prokaryotes, AIR (+ DXP/tyrosine) => TMP/TPP (module M00127, partly present):
(1) Sulfur-carrier protein => Adenylyl-[sulfur-carrier protein]. Reaction R07459. No gene is listed for this step.
(2) Adenylyl-[sulfur-carrier protein] => Thiocarboxy-[sulfur-carrier protein]. [Enzyme]-S-sulfanylcysteine + Adenylyl-[sulfur-carrier protein] + Reduced acceptor <=> AMP + Thiocarboxy-[sulfur-carrier protein] + [Enzyme]-cysteine + Acceptor (R07461, EC 2.8.1.4). Catalysed by tRNA uracil 4-sulfurtransferase: thiI (NQ560_05910).
(3) New starting compound: L-Tyrosine => Iminoglycine. L-Tyrosine + S-Adenosyl-L-methionine + Reduced acceptor <=> Iminoglycine + 4-Cresol + 5'-Deoxyadenosine + L-Methionine + Acceptor (R10246, EC 4.1.99.19). Catalysed by 2-iminoacetate synthase: thiH (NQ560_10070).
(4) 1-Deoxy-D-xylulose 5-phosphate + Iminoglycine + Thiocarboxy-[sulfur-carrier protein] => 2-[(2R,5Z)-2-Carboxy-4-methylthiazol-5(2H)-ylidene]ethyl phosphate. 1-Deoxy-D-xylulose 5-phosphate + Iminoglycine + Thiocarboxy-[sulfur-carrier protein] <=> 2-[(2R,5Z)-2-Carboxy-4-methylthiazol-5(2H)-ylidene]ethyl phosphate + Sulfur-carrier protein + 2 H2O (R10247, EC 2.8.1.10). Catalysed by thiazole synthase: NQ560_10075.
(5) 2-[(2R,5Z)-2-Carboxy-4-methylthiazol-5(2H)-ylidene]ethyl phosphate => 2-(2-Carboxy-4-methylthiazol-5-yl)ethyl phosphate. Reaction R09977. No gene is listed for this step.
(6) New starting compound: Aminoimidazole ribotide => 4-Amino-2-methyl-5-(phosphooxymethyl)pyrimidine. Aminoimidazole ribotide + S-Adenosyl-L-methionine <=> 4-Amino-2-methyl-5-(phosphooxymethyl)pyrimidine + 5'-Deoxyadenosine + L-Methionine + Formate + CO (R03472, EC 4.1.99.17). Catalysed by phosphomethylpyrimidine synthase: thiC (NQ560_07020).
(7) 4-Amino-2-methyl-5-(phosphooxymethyl)pyrimidine => 4-Amino-5-hydroxymethyl-2-methylpyrimidine diphosphate. ATP + 4-Amino-2-methyl-5-(phosphooxymethyl)pyrimidine <=> ADP + 4-Amino-5-hydroxymethyl-2-methylpyrimidine diphosphate (R04509, EC 2.7.4.7). Catalysed by hydroxymethylpyrimidine/phosphomethylpyrimidine kinase: thiD (NQ560_12170).
(8) 4-Amino-5-hydroxymethyl-2-methylpyrimidine diphosphate + 2-(2-Carboxy-4-methylthiazol-5-yl)ethyl phosphate => Thiamin monophosphate. 4-Amino-5-hydroxymethyl-2-methylpyrimidine diphosphate + 2-(2-Carboxy-4-methylthiazol-5-yl)ethyl phosphate <=> Thiamin monophosphate + Diphosphate + CO2 (R10712, EC 2.5.1.3). Catalysed by thiamine-phosphate pyrophosphorylase: thiE (NQ560_12180).
(9) Thiamin monophosphate => Thiamin diphosphate. Reaction R00617. No gene is listed for this step.

Pimeloyl-ACP biosynthesis, BioC-BioH pathway, malonyl-ACP => pimeloyl-ACP (module M00572, partly present):
(1) Malonyl-[acyl-carrier protein] => Malonyl-[acp] methyl ester. Reaction R09543. No gene is listed for this step.
(2) Malonyl-[acp] methyl ester => 3-Ketoglutaryl-[acp] methyl ester. Malonyl-[acp] methyl ester + Malonyl-[acyl-carrier protein] <=> 3-Ketoglutaryl-[acp] methyl ester + CO2 + Acyl-carrier protein (R10115, EC 2.3.1.179). Catalysed by 3-oxoacyl-[acyl-carrier-protein] synthase II: fabF (NQ560_13500).
(3) 3-Ketoglutaryl-[acp] methyl ester => 3-Hydroxyglutaryl-[acp] methyl ester. 3-Ketoglutaryl-[acp] methyl ester + NADPH + H+ <=> 3-Hydroxyglutaryl-[acp] methyl ester + NADP+ (R10116, EC 1.1.1.100). Catalysed by 3-oxoacyl-[acyl-carrier protein] reductase: NQ560_02735, fabG (NQ560_13505).
(4) 3-Hydroxyglutaryl-[acp] methyl ester => Enoylglutaryl-[acp] methyl ester. 3-Hydroxyglutaryl-[acp] methyl ester <=> Enoylglutaryl-[acp] methyl ester + H2O (R10117, EC 4.2.1.59). Catalysed by 3-hydroxyacyl-[acyl-carrier-protein] dehydratase: fabZ (NQ560_13490).
(5) Enoylglutaryl-[acp] methyl ester => Glutaryl-[acp] methyl ester. Reaction R10118. No gene is listed for this step.
(6) Glutaryl-[acp] methyl ester => 3-Ketopimeloyl-[acp] methyl ester. Glutaryl-[acp] methyl ester + Malonyl-[acyl-carrier protein] <=> 3-Ketopimeloyl-[acp] methyl ester + CO2 + Acyl-carrier protein (R10119, EC 2.3.1.179). Catalysed by 3-oxoacyl-[acyl-carrier-protein] synthase II: fabF.
(7) 3-Ketopimeloyl-[acp] methyl ester => 3-Hydroxypimeloyl-[acp] methyl ester. 3-Ketopimeloyl-[acp] methyl ester + NADPH + H+ <=> 3-Hydroxypimeloyl-[acp] methyl ester + NADP+ (R10120, EC 1.1.1.100). Catalysed by 3-oxoacyl-[acyl-carrier protein] reductase: NQ560_02735, fabG.
(8) 3-Hydroxypimeloyl-[acp] methyl ester => Enoylpimeloyl-[acp] methyl ester. 3-Hydroxypimeloyl-[acp] methyl ester <=> Enoylpimeloyl-[acp] methyl ester + H2O (R10121, EC 4.2.1.59). Catalysed by 3-hydroxyacyl-[acyl-carrier-protein] dehydratase: fabZ.
(9) Enoylpimeloyl-[acp] methyl ester => Pimeloyl-[acyl-carrier protein] methyl ester. Reaction R10122. No gene is listed for this step.
(10) Pimeloyl-[acyl-carrier protein] methyl ester => Pimeloyl-[acyl-carrier protein]. Reaction R09725. No gene is listed for this step.

Cobalamin biosynthesis, cobyrinate a,c-diamide => cobalamin (module M00122, partly present):
(1) Cob(II)yrinate a,c diamide => Adenosyl cobyrinate a,c diamide. 2 ATP + 2 Cob(II)yrinate a,c diamide + [Reduced NADPH---hemoprotein reductase] <=> 2 Triphosphate + 2 Adenosyl cobyrinate a,c diamide + [Oxidized NADPH---hemoprotein reductase] (R12184, EC 2.5.1.17). Catalysed by cob(I)alamin adenosyltransferase: NQ560_02315.
(2) Adenosyl cobyrinate a,c diamide => Adenosyl cobyrinate hexaamide. Adenosyl cobyrinate a,c diamide + 4 L-Glutamine + 4 ATP + 4 H2O <=> Adenosyl cobyrinate hexaamide + 4 L-Glutamate + 4 Orthophosphate + 4 ADP (R05225, EC 6.3.5.10). Catalysed by adenosylcobyric acid synthase: NQ560_10470.
(3) Adenosyl cobyrinate hexaamide => Adenosyl cobinamide. ATP + Adenosyl cobyrinate hexaamide + (R)-1-Aminopropan-2-ol <=> ADP + Orthophosphate + Adenosyl cobinamide (R07302, EC 6.3.1.10). Catalysed by adenosylcobinamide-phosphate synthase: cbiB (NQ560_10480).
(4) Adenosyl cobinamide => Adenosyl cobinamide phosphate. Reaction R05221 or R06558. No gene is listed for this step.
- Alternative to steps 3-4: Adenosyl cobyrinate hexaamide => Adenosyl cobinamide phosphate. Adenosyl cobyrinate hexaamide + D-1-Aminopropan-2-ol O-phosphate + ATP <=> Adenosyl cobinamide phosphate + ADP + Orthophosphate (R06529, EC 6.3.1.10). Catalysed by adenosylcobinamide-phosphate synthase: cbiB.
(5) Adenosyl cobinamide phosphate => Adenosine-GDP-cobinamide. Reaction R05222. No gene is listed for this step.
(6) New starting compound: Dimethylbenzimidazole => N1-(5-Phospho-alpha-D-ribosyl)-5,6-dimethylbenzimidazole. Nicotinate D-ribonucleotide + Dimethylbenzimidazole <=> Nicotinate + N1-(5-Phospho-alpha-D-ribosyl)-5,6-dimethylbenzimidazole + H+ (R04148, EC 2.4.2.21). Catalysed by nicotinate-nucleotide--dimethylbenzimidazole phosphoribosyltransferase: cobT (NQ560_10505).
(7) N1-(5-Phospho-alpha-D-ribosyl)-5,6-dimethylbenzimidazole => alpha-Ribazole. Reaction R04594. No gene is listed for this step.
(8) Adenosine-GDP-cobinamide + alpha-Ribazole => Cobamide coenzyme. Reaction R05223. No gene is listed for this step.

NAD biosynthesis, aspartate => quinolinate => NAD (module M00115, partly present):
(1) L-Aspartate => Iminoaspartate. L-Aspartate + Oxygen <=> Iminoaspartate + Hydrogen peroxide (R00481, EC 1.4.3.16). Catalysed by L-aspartate oxidase: NQ560_07855.
(2) Iminoaspartate => Quinolinate. Quinolinate + 2 H2O + Orthophosphate <=> Iminoaspartate + Glycerone phosphate (R04292, EC 2.5.1.72). Catalysed by quinolinate synthase: nadA (NQ560_07860).
(3) Quinolinate => Nicotinate D-ribonucleotide. Nicotinate D-ribonucleotide + Diphosphate + CO2 <=> Quinolinate + 5-Phospho-alpha-D-ribose 1-diphosphate (R03348, EC 2.4.2.19). Catalysed by nicotinate-nucleotide pyrophosphorylase (carboxylating): nadC (NQ560_07850).
(4) Nicotinate D-ribonucleotide => Deamino-NAD+. Reaction R03005. No gene is listed for this step.
(5) Deamino-NAD+ => NAD+. ATP + Deamino-NAD+ + L-Glutamine + H2O <=> AMP + Diphosphate + NAD+ + L-Glutamate (R00257, EC 6.3.5.1). Catalysed by NAD+ synthase (glutamine-hydrolysing): NQ560_06445.

Adenine ribonucleotide biosynthesis, IMP => ADP,ATP (module M00049, partly present):
(1) IMP => N6-(1,2-Dicarboxyethyl)-AMP. GTP + IMP + L-Aspartate <=> GDP + Orthophosphate + N6-(1,2-Dicarboxyethyl)-AMP (R01135, EC 6.3.4.4). Catalysed by adenylosuccinate synthase: NQ560_06735.
(2) N6-(1,2-Dicarboxyethyl)-AMP => AMP. N6-(1,2-Dicarboxyethyl)-AMP <=> Fumarate + AMP (R01083, EC 4.3.2.2). Catalysed by adenylosuccinate lyase: purB (NQ560_09160).
(3) AMP => ADP. ATP + AMP <=> 2 ADP (R00127, EC 2.7.4.3). Catalysed by adenylate kinase: NQ560_01885.
(4) ADP => ATP. Reaction R00331. No gene is listed for this step.

Pyrimidine ribonucleotide biosynthesis, UMP => UDP/UTP,CDP/CTP (module M00052, partly present):
(1) UMP <=> UDP. ATP + UMP <=> ADP + UDP (R00158, EC 2.7.4.22). Catalysed by uridylate kinase: pyrH (NQ560_09290).
(2) UDP <=> UTP. Reaction R00156. No gene is listed for this step.
(3) UTP => CTP. ATP + UTP + Ammonia <=> ADP + Orthophosphate + CTP (R00571, EC 6.3.4.2). Catalysed by CTP synthase: NQ560_09435. Alternatively: ATP + UTP + L-Glutamine + H2O <=> ADP + Orthophosphate + CTP + L-Glutamate (R00573, EC 6.3.4.2). Catalysed by CTP synthase: NQ560_09435.
(4) CTP <=> CDP. Reaction R00570. No gene is listed for this step.

Further reactions:
- Sirohydrochlorin => Cobalt-sirohydrochlorin. Sirohydrochlorin + Cobalt ion <=> Cobalt-sirohydrochlorin + 2 H+ (R05807, EC 4.99.1.3). Catalysed by sirohydrochlorin cobaltochelatase: NQ560_11710.
- Cobalt-factor III => Cobalt-precorrin 4. S-Adenosyl-L-methionine + Cobalt-factor III + Reduced acceptor <=> S-Adenosyl-L-homocysteine + Cobalt-precorrin 4 + Acceptor (R11580, EC 2.1.1.272). Catalysed by precorrin-3B C17-methyltransferase / cobalt-factor III methyltransferase: cobJ (NQ560_10520).
- Cobalt-precorrin 4 => Cobalt-precorrin 5A. Cobalt-precorrin 4 + S-Adenosyl-L-methionine <=> Cobalt-precorrin 5A + S-Adenosyl-L-homocysteine (R05810, EC 2.1.1.271). Catalysed by precorrin-4/cobalt-precorrin-4 C11-methyltransferase: cobM (NQ560_10530).
- Cobalt-precorrin 8 <=> Cobyrinate (R05814, EC 5.4.99.60). Catalysed by precorrin-8X/cobalt-precorrin-8 methylmutase: NQ560_10465.
- Precorrin 3B => Precorrin 4. S-Adenosyl-L-methionine + Precorrin 3B <=> S-Adenosyl-L-homocysteine + Precorrin 4 (R05180, EC 2.1.1.131). Catalysed by precorrin-3B C17-methyltransferase / cobalt-factor III methyltransferase: cobJ.
- Precorrin 4 => Precorrin 5. S-Adenosyl-L-methionine + Precorrin 4 <=> S-Adenosyl-L-homocysteine + Precorrin 5 (R05181, EC 2.1.1.133). Catalysed by precorrin-4/cobalt-precorrin-4 C11-methyltransferase: cobM.
- Precorrin 8X <=> Hydrogenobyrinate (R05177, EC 5.4.99.61). Catalysed by precorrin-8X/cobalt-precorrin-8 methylmutase: NQ560_10465.
- L-Glutamate => L-Glutamyl-tRNA(Glu). tRNA(Glu) + L-Glutamate + ATP <=> L-Glutamyl-tRNA(Glu) + Diphosphate + AMP (R05578, EC 6.1.1.17). Catalysed by glutamyl-tRNA synthetase: gltX (NQ560_09085).
- Porphobilinogen => Hydroxymethylbilane. 4 Porphobilinogen + H2O <=> Hydroxymethylbilane + 4 Ammonia (R00084, EC 2.5.1.61). Catalysed by hydroxymethylbilane synthase: hemC (NQ560_04645).
- Uroporphyrinogen III => Coproporphyrinogen III. Uroporphyrinogen III <=> Coproporphyrinogen III + 4 CO2 (R03197, EC 4.1.1.37). Catalysed by uroporphyrinogen decarboxylase: NQ560_10620.
- 7,8-Dihydroneopterin => 6-(Hydroxymethyl)-7,8-dihydropterin. 7,8-Dihydroneopterin <=> Glycolaldehyde + 6-(Hydroxymethyl)-7,8-dihydropterin (R03504, EC 4.1.2.25). Catalysed by dihydroneopterin aldolase / 2-amino-4-hydroxy-6-hydroxymethyldihydropteridine diphosphokinase: folK (NQ560_12260).
- 6-(Hydroxymethyl)-7,8-dihydropterin => Dihydropteroate. 6-(Hydroxymethyl)-7,8-dihydropterin + 4-Aminobenzoate <=> Dihydropteroate + H2O (R03066, EC 2.5.1.15). Catalysed by dihydropteroate synthase: folP (NQ560_12265).
- 6-Hydroxymethyl-7,8-dihydropterin diphosphate => Dihydropteroate. 6-Hydroxymethyl-7,8-dihydropterin diphosphate + 4-Aminobenzoate <=> Diphosphate + Dihydropteroate (R03067, EC 2.5.1.15). Catalysed by dihydropteroate synthase: folP.
- Dihydrofolate <=> Tetrahydrofolate. Tetrahydrofolate + NAD+ <=> Dihydrofolate + NADH + H+ (R00936, EC 1.5.1.3). Catalysed by dihydrofolate reductase: NQ560_06360.
- Dihydrofolate <=> Tetrahydrofolate. Tetrahydrofolate + NADP+ <=> Dihydrofolate + NADPH + H+ (R00939, EC 1.5.1.3). Catalysed by dihydrofolate reductase: NQ560_06360.
- 2-Oxo-3-hydroxy-4-phosphobutanoate <=> O-Phospho-4-hydroxy-L-threonine. O-Phospho-4-hydroxy-L-threonine + 2-Oxoglutarate <=> 2-Oxo-3-hydroxy-4-phosphobutanoate + L-Glutamate (R05085, EC 2.6.1.52). Catalysed by phosphoserine aminotransferase: serC (NQ560_08890).
- 2-Dehydropantoate => (R)-Pantoate. (R)-Pantoate + NADP+ <=> 2-Dehydropantoate + NADPH + H+ (R02472, EC 1.1.1.169). Catalysed by 2-dehydropantoate 2-reductase: NQ560_10010, NQ560_13785.
- D-4'-Phosphopantothenate => (R)-4'-Phosphopantothenoyl-L-cysteine. CTP + D-4'-Phosphopantothenate + L-Cysteine <=> CMP + Diphosphate + (R)-4'-Phosphopantothenoyl-L-cysteine (R04231, EC 6.3.2.5). Catalysed by phosphopantothenoylcysteine decarboxylase / phosphopantothenate---cysteine ligase: coaBC (NQ560_04585).
- (R)-4'-Phosphopantothenoyl-L-cysteine => Pantetheine 4'-phosphate. (R)-4'-Phosphopantothenoyl-L-cysteine <=> Pantetheine 4'-phosphate + CO2 (R03269, EC 4.1.1.36). Catalysed by phosphopantothenoylcysteine decarboxylase / phosphopantothenate---cysteine ligase: coaBC.
- Pantetheine 4'-phosphate => Dephospho-CoA. ATP + Pantetheine 4'-phosphate <=> Diphosphate + Dephospho-CoA (R03035, EC 2.7.7.3). Catalysed by pantetheine-phosphate adenylyltransferase: coaD (NQ560_07390).
- Thiamine => Thiamin diphosphate. ATP + Thiamine <=> AMP + Thiamin diphosphate (R00619, EC 2.7.6.2). Catalysed by thiamine pyrophosphokinase: NQ560_11065.
- Dethiobiotin => Biotin. Dethiobiotin + Sulfur donor + 2 S-Adenosyl-L-methionine + 2 e- + 2 H+ <=> Biotin + 2 L-Methionine + 2 5'-Deoxyadenosine (R01078, EC 2.8.1.6). Catalysed by biotin synthase: hydE (NQ560_01520), bioB (NQ560_05070).
- L-Valine <=> 3-Methyl-2-oxobutanoic acid. L-Valine + 2-Oxoglutarate <=> 3-Methyl-2-oxobutanoic acid + L-Glutamate (R01214, EC 2.6.1.42). Catalysed by branched-chain amino acid aminotransferase: NQ560_06380.
- Pantothenate => D-4'-Phosphopantothenate. ATP + Pantothenate <=> ADP + D-4'-Phosphopantothenate (R03018, EC 2.7.1.33). Catalysed by type III pantothenate kinase: NQ560_13910.
- GTP => (8S)-3',8-Cyclo-7,8-dihydroguanosine 5'-triphosphate. GTP + S-Adenosyl-L-methionine + Reduced acceptor <=> (8S)-3',8-Cyclo-7,8-dihydroguanosine 5'-triphosphate + 5'-Deoxyadenosine + L-Methionine + Acceptor (R09394, EC 4.1.99.22). Catalysed by GTP 3',8-cyclase: moaA (NQ560_00430).
- (8S)-3',8-Cyclo-7,8-dihydroguanosine 5'-triphosphate => Precursor Z. (8S)-3',8-Cyclo-7,8-dihydroguanosine 5'-triphosphate + H2O <=> Precursor Z + Diphosphate (R11372, EC 4.6.1.17). Catalysed by cyclic pyranopterin monophosphate synthase: moaC (NQ560_00405).
- 3-Aminopropanal => beta-Alanine. 3-Aminopropanal + NAD+ + H2O <=> beta-Alanine + NADH + H+ (R00904, EC 1.2.1.3). Catalysed by aldehyde dehydrogenase (NAD+): NQ560_03390.
- D-Ribose 5-phosphate + D-Glyceraldehyde 3-phosphate + L-Glutamine => Pyridoxal phosphate. D-Ribose 5-phosphate + D-Glyceraldehyde 3-phosphate + L-Glutamine <=> Pyridoxal phosphate + L-Glutamate + 3 H2O + Orthophosphate (R10089, EC 4.3.3.6). Catalysed by pyridoxal 5'-phosphate synthase pdxS subunit: pdxS (NQ560_10765); pyridoxal 5'-phosphate synthase pdxT subunit: pdxT (NQ560_10760).
- GTP => 7,8-Dihydroneopterin 3'-triphosphate. GTP + H2O <=> 7,8-Dihydroneopterin 3'-triphosphate + Formate (R00424, EC 3.5.4.16). Catalysed by GTP cyclohydrolase IA: folE (NQ560_12275).
- 4-Methyl-5-(2-phosphooxyethyl)thiazole + 4-Amino-5-hydroxymethyl-2-methylpyrimidine diphosphate => Thiamin monophosphate. 4-Amino-5-hydroxymethyl-2-methylpyrimidine diphosphate + 4-Methyl-5-(2-phosphooxyethyl)thiazole <=> Diphosphate + Thiamin monophosphate (R03223, EC 2.5.1.3). Catalysed by thiamine-phosphate pyrophosphorylase: thiE.
- Dihydrofolate <=> Folate. Dihydrofolate + NAD+ <=> Folate + NADH + H+ (R02235, EC 1.5.1.3). Catalysed by dihydrofolate reductase: NQ560_06360.
- Folate => Tetrahydrofolate. Tetrahydrofolate + 2 NAD+ <=> Folate + 2 NADH + 2 H+ (R00937, EC 1.5.1.3). Catalysed by dihydrofolate reductase: NQ560_06360.
- Folate => Tetrahydrofolate. Tetrahydrofolate + 2 NADP+ <=> Folate + 2 NADPH + 2 H+ (R00940, EC 1.5.1.3). Catalysed by dihydrofolate reductase: NQ560_06360.
- Dihydrofolate <=> Folate. Dihydrofolate + NADP+ <=> Folate + NADPH + H+ (R02236, EC 1.5.1.3). Catalysed by dihydrofolate reductase: NQ560_06360.
- 4-Amino-5-hydroxymethyl-2-methylpyrimidine => 4-Amino-2-methyl-5-(phosphooxymethyl)pyrimidine. ATP + 4-Amino-5-hydroxymethyl-2-methylpyrimidine <=> ADP + 4-Amino-2-methyl-5-(phosphooxymethyl)pyrimidine (R03471, EC 2.7.1.49). Catalysed by hydroxymethylpyrimidine/phosphomethylpyrimidine kinase: thiD.
- 5-(2-Hydroxyethyl)-4-methylthiazole => 4-Methyl-5-(2-phosphooxyethyl)thiazole. ATP + 5-(2-Hydroxyethyl)-4-methylthiazole <=> ADP + 4-Methyl-5-(2-phosphooxyethyl)thiazole (R04448, EC 2.7.1.50). Catalysed by hydroxyethylthiazole kinase: thiM (NQ560_12185).
- Enzyme N6-(dihydrolipoyl)lysine <=> Enzyme N6-(lipoyl)lysine. Enzyme N6-(dihydrolipoyl)lysine + NAD+ <=> Enzyme N6-(lipoyl)lysine + NADH + H+ (R07618, EC 1.8.1.4). Catalysed by dihydrolipoyl dehydrogenase: lpdA (NQ560_00220).
- L-Methionine => S-Adenosyl-L-methionine. Orthophosphate + Diphosphate + S-Adenosyl-L-methionine <=> ATP + L-Methionine + H2O (R00177, EC 2.5.1.6). Catalysed by S-adenosylmethionine synthetase: metK (NQ560_00705).
- Nicotinate => Nicotinate D-ribonucleotide. Nicotinate D-ribonucleotide + Diphosphate + ADP + Orthophosphate <=> Nicotinate + 5-Phospho-alpha-D-ribose 1-diphosphate + ATP + H2O + H+ (R01724, EC 6.3.4.21). Catalysed by nicotinate phosphoribosyltransferase: NQ560_13360.
- Cob(I)alamin => Cobamide coenzyme. ATP + Cob(I)alamin <=> Triphosphate + Cobamide coenzyme (R01492, EC 2.5.1.17). Catalysed by cob(I)alamin adenosyltransferase: NQ560_02315.
- L-Cysteine => [Enzyme]-S-sulfanylcysteine. [Enzyme]-cysteine + L-Cysteine <=> [Enzyme]-S-sulfanylcysteine + L-Alanine (R07460, EC 2.8.1.7). Catalysed by cysteine desulfurase: NQ560_05905, nifS (NQ560_08235).
- 7,8-Dihydrobiopterin => Tetrahydrobiopterin. Tetrahydrobiopterin + NADP+ <=> 7,8-Dihydrobiopterin + NADPH + H+ (R11765, EC 1.5.1.3). Catalysed by dihydrofolate reductase: NQ560_06360.

Modules complete in this genome:
- De novo pyrimidine biosynthesis, glutamine (+ PRPP) => UMP (M00051)
- C1-unit interconversion, prokaryotes (M00140)
- Pyridoxal phosphate biosynthesis, R5P + glyceraldehyde-3P + glutamine => pyridoxal-P (M00916)
